One subsystem of Halo_GEM_v1.1 (Halo-GEM), a genome-scale metabolic model of an organism that the file does not name: 3 reactions and 1 gene.

1. malonyl-[PigH]--pyrrolyl-2-carboxyl-2-carboxyl-S-[PigJ acyl-carrier protein] malonyltransferase (decarboxylating)
   H+ + PigJ-pyrrole-2-carboxylate + Malonyl-acyl-carrierprotein- -> CO2 + PigH-3-oxo-3-1H-pyrrol-2-yl-propanoate + ACP  (cytosol)
   Genes: TD01GL002477

2. ketoacyl synthase
   PigH-3-oxo-3-1H-pyrrol-2-yl-propanoate + L-Serine -> CO2 + H2O + 4-hydroxy-2,2'-bipyrrole-5-methanol + ACP  (cytosol)
   Genes: TD01GL002477

3. malonyl-CoA:[PigH PKS] malonyltransferase
   Malonyl CoA + ACP -> CoA + Malonyl-acyl-carrierprotein-  (cytosol)
   Genes: TD01GL002477

Subsystem: prodigiosin biosynthesis